Glycine, serine and threonine metabolism in Listeria monocytogenes serotype 1/2a str. 08-6997
Subsystem of 1196184.3 (emmamglass/PATHGENN), a genome-scale metabolic model of Listeria monocytogenes serotype 1/2a str. 08-6997. It holds 23 reactions and 33 genes.
The model file names no subsystems; reactions are grouped by the subsystem or pathway that their identifiers have in BiGG, VMH, KEGG or MetaCyc, so a group may be only a fragment of its pathway.
Gene identifiers with a prefix, such as lcp:LC55x_3629, appear to be sequence matches in KEGG and can belong to other species.

1. Rxn0-5234.M.Chlamyexp.L-Allo-Threonine, EC 4.1.2.48, 4.1.2.49, 4.1.2.5
   L-Allothreonine <-> Glycine + Acetaldehyde  (cytosol)
   Genes: lcp:LC55x_3629

2. Threonine Aldolase, EC 4.1.2.5
   L-Threonine <-> Glycine + Acetaldehyde  (cytosol)
   Genes: lcp:LC55x_3629

3. Glycine-Cleavage Complex (Lipoylprotein), Mitochondrial, EC 1.4.4.2
   Lipoylprotein + Glycine + H+ <-> S-Aminomethyldihydrolipoylprotein + CO2  (cytosol)
   Genes: lmo:lmo1350 or lmn:LM5578_1488

4. S-Aminomethyldihydrolipoylprotein:(6S)-Tetrahydrofolate Aminomethyltransferase (Ammonia-Forming), EC 2.1.2.10
   Tetrahydrofolate + S-Aminomethyldihydrolipoylprotein <-> NH3 + 5-10-Methylenetetrahydrofolate + Dihydrolipolprotein  (cytosol)
   Genes: lmt:LMRG_00798

5. 5,10-Methylenetetrahydrofolate:glycine hydroxymethyltransferase, EC 2.1.2.1
   L-Serine + Tetrahydrofolate <-> H2O + Glycine + 5-10-Methylenetetrahydrofolate  (cytosol)
   Genes: rgl:CS053_14505 or lmo:lmo2539

6. dihydrolipoylprotein:NAD+ oxidoreductase, EC 1.8.1.4
   Dihydrolipolprotein + NAD <-> NADH + H+ + Lipoylprotein  (cytosol)
   Genes: lmo:lmo1055 or lmn:LM5578_1511

7. Betaine-Aldehyde Dehydrogenase, EC 1.2.1.8
   Betaine aldehyde + H2O + NAD <-> BET + NADH + 2 H+  (cytosol)
   Genes: apra:G3A50_06285

8. P-Cumic Alcohol:Nadp+ Oxidoreductase, EC 1.2.1.8
   H2O + NADP + Betaine aldehyde <-> NADPH + 2 H+ + BET  (cytosol)
   Genes: apra:G3A50_06285

9. L-O-Phosphoserine phosphohydrolase, EC 3.1.3.3
   phosphoserine + H2O -> Phosphate + L-Serine  (cytosol)
   Genes: paee:R70331_02005 or obj:EIO64_02585 or fpl:Ferp_0598 or bsy:I653_06750

10. L-Serine Ammonia-Lyase, EC 4.2.1.13, 4.3.1.17, 4.3.1.19
   L-Serine -> NH3 + Pyruvate  (cytosol)
   Genes: lmr:LMR479A_2101 or lmn:LM5578_2014 or lmr:LMR479A_1923

11. Tryptophan Synthase, EC 4.2.1.20
   L-Serine + Indoleglycerol phosphate <-> H2O + L-Tryptophan + Glyceraldehyde3-phosphate  (cytosol)
   Genes: lmo:lmo1628 or lmo:lmo1627

12. Homoserine Dehydrogenase, EC 1.1.1.3
   NAD + L-Homoserine <-> L-Aspartate4-semialdehyde + NADH + H+  (cytosol)
   Genes: lmn:LM5578_2742

13. Homoserine Dehydrogenase, EC 1.1.1.3
   NADP + L-Homoserine <-> NADPH + H+ + L-Aspartate4-semialdehyde  (cytosol)
   Genes: lmn:LM5578_2742

14. Aspartate-Semialdehyde Dehydrogenase, EC 1.2.1.11
   4-Phospho-L-aspartate + NADPH + H+ <-> NADP + Phosphate + L-Aspartate4-semialdehyde  (cytosol)
   Genes: lmn:LM5578_1578 or kci:CKCE_0405

15. N2-acetyl-L-2,4-diaminobutanoate amidohydrolase, EC 3.5.1.-, 3.5.1.125
   (2S)-2-acetamido-4-aminobutanoate + H2O <-> L-2,4-Diaminobutyrate + Acetate  (cytosol)
   Genes: daa:AKL17_0185

16. D-Glycerate Dehydrogenase, EC 1.1.1.26, 1.1.1.29, 1.1.1.81
   NAD + Glycerate <-> NADH + H+ + Hydroxypyruvate  (cytosol)
   Genes: kro:BVG79_p1000110 or lmn:LM5578_2936

17. Phosphoglycerate Dehydrogenase, EC 1.1.1.95
   NAD + 3-Phosphoglycerate <-> 3-Phosphonooxypyruvate + NADH + H+  (cytosol)
   Genes: lmo:lmo2824

18. 3Php Transaminase, EC 2.6.1.52
   2-Oxoglutarate + phosphoserine <-> L-Glutamate + 3-Phosphonooxypyruvate  (cytosol)
   Genes: lmn:LM5578_0032

19. Creatine amidinohydrolase, EC 3.5.3.3
   Creatine + H2O -> Urea + Sarcosine  (cytosol)
   Genes: mamo:A6B35_32655 or sace:GIY23_15095

20. Aspartate Kinase, EC 2.7.2.4
   ATP + L-Aspartate <-> ADP + 4-Phospho-L-aspartate  (cytosol)
   Genes: lmo:lmo1235 or lmn:LM5578_1577 or lmn:LM5578_2573

21. ATP:L-homoserine O-phosphotransferase, EC 2.7.1.39
   ATP + L-Homoserine -> ADP + H+ + O-Phospho-L-homoserine  (cytosol)
   Genes: lmn:LM5578_2740

22. O-Phospho-L-homoserine phospho-lyase (adding water), EC 4.2.3.1, 4.2.99.2
   O-Phospho-L-homoserine + H2O -> Phosphate + L-Threonine  (cytosol)
   Genes: lmn:LM5578_2741

23. L-serine dehydratase, EC 4.3.1.19
   L-Threonine -> 2-Oxobutyrate + NH3  (cytosol)
   Genes: lmr:LMR479A_2101

Genes: lcp:LC55x_3629, lmo:lmo1350, lmn:LM5578_1488, apra:G3A50_06285, lmr:LMR479A_2101, lmn:LM5578_2014, lmr:LMR479A_1923, rgl:CS053_14505, lmo:lmo2539, paee:R70331_02005, obj:EIO64_02585, fpl:Ferp_0598, bsy:I653_06750, lmn:LM5578_2742, lmn:LM5578_2741, daa:AKL17_0185, kro:BVG79_p1000110, lmn:LM5578_2936, lmo:lmo2824, mamo:A6B35_32655, sace:GIY23_15095, lmn:LM5578_1578, kci:CKCE_0405, lmo:lmo1235, lmn:LM5578_1577, lmn:LM5578_2573, lmo:lmo1055, lmn:LM5578_1511, lmn:LM5578_2740, lmo:lmo1628, lmo:lmo1627, lmn:LM5578_0032, lmt:LMRG_00798